Vitamin B2 metabolism in Clostridium sp SY8519
Subsystem of AGORA2 Clostridium sp SY8519, a genome-scale metabolic model of Clostridium sp SY8519, version 2.01. It holds 11 reactions and 12 genes.

- D-ribulose 5-phosphate(2-) → 3,4-dihydroxy-2-butanone 4-phosphate + Formate + H+ in the cytosol. 3,4-Dihydroxy-2-butanone-4-phosphate synthase (EC 4.1.99.12), encoded by 1042156.4.1452_7.peg.
- 4-(1-D-Ribitylamino)-5-aminouracil + 3,4-dihydroxy-2-butanone 4-phosphate → 6,7-Dimethyl-8-(1-D-ribityl)lumazine + 2 H2O + phosphate in the cytosol. riboflavin synthase (EC 2.5.1.9), encoded by 1042156.4.1453_8.peg.
- 2 6,7-Dimethyl-8-(1-D-ribityl)lumazine → 4-(1-D-Ribitylamino)-5-aminouracil + Riboflavin in the cytosol. riboflavin synthase (EC 2.5.1.9), encoded by 1042156.4.1451_10.peg.
- ATP + Riboflavin → ADP + FMN + H+ in the cytosol. Riboflavin Kinase (EC 2.7.1.26), encoded by 1042156.4.2424_17_19.peg.
- ATP + FMN + H+ → FAD + Diphosphate in the cytosol. FMN Adenylyltransferase (EC 2.7.7.2), encoded by 1042156.4.2424_17_19.peg.
- 2,5-Diamino-6-(ribosylamino)-4-(3H)-pyrimidinone 5-phosphate + H2O + H+ → 5-Amino-6-(5-phosphoribosylamino)uracil + Ammonium in the cytosol. diaminohydroxyphosphoribosylaminopryrimidine deaminase (25drapp) (EC 3.5.4.26), encoded by 1042156.4.1450_2_5.peg.
- 5-Amino-6-(5-phosphoribosylamino)uracil + H+ + NADPH → 5-Amino-6-(5-phosphoribitylamino)uracil + NADP+ in the cytosol. 5-amino-6-(5-phosphoribosylamino)uracil reductase (EC 1.1.1.193), encoded by 1042156.4.1450_2_5.peg.
- 5-Amino-6-(5-phosphoribitylamino)uracil + H2O → 4-(1-D-Ribitylamino)-5-aminouracil + phosphate in the cytosol. pyrimidine phosphatase (EC 3.1.3.-), no gene assigned.
- GTP + 3 H2O → 2,5-Diamino-6-hydroxy-4-(5-phosphoribosylamino)-pyrimidine + Formate + 2 H+ + Diphosphate in the cytosol. GTP cyclohydrolase II (EC 3.5.4.25), encoded by 1042156.4."1083.peg or 1042156.4.1452_7".peg.
- 2,5-Diamino-6-hydroxy-4-(5-phosphoribosylamino)-pyrimidine + H2O + H+ → 5-Amino-6-(5-phosphoribosylamino)uracil + Ammonium in the cytosol. diaminohydroxyphosphoribosylaminopyrimidine deaminase (EC 3.5.4.26), encoded by 1042156.7.peg.1476 and 1042156.7.peg.1476.
- ATP + GTP → AMP + Guanosine 3-diphosphate 5-triphosphate + H+ in the cytosol. GTP diphosphokinase (EC 2.7.6.5), encoded by 1042156.7.peg.881 or (1042156.7.peg.320 or 1042156.7.peg.520 or 1042156.7.peg.540).

Genes: 1042156.4.1450_2_5.peg, 1042156.4.1452_7.peg, 1042156.7.peg.1476, 1042156.4.2424_17_19.peg, 1042156.4."1083.peg, 1042156.4.1452_7".peg, 1042156.7.peg.881, 1042156.7.peg.320, 1042156.7.peg.520, 1042156.7.peg.540, 1042156.4.1453_8.peg, 1042156.4.1451_10.peg